Rectum.out.p_ctg.gfa.seq.fa.len.linear.fa.bin.1402 (ParkinsonLab/ChickenGIT_modeling): xanthine and xanthosine salvage
Organism: an organism or community that the file does not name
11 reactions and 2 genes.

1. Adenosine:phosphate alpha-D-ribosyltransferase (rxn01138_c0), EC 2.4.2.1
   Phosphate + Adenosine <-> Ribose 1-phosphate + Adenine  (cytosol)
   Genes: Rectum_out_p_ctg_gfa_seq_fa_len_linear_f_298642_299358

2. Deoxyadenosine:orthophosphate ribosyltransferase (rxn01859_c0), EC 2.4.2.1
   Phosphate + Deoxyadenosine <-> Adenine + deoxyribose-1-phosphate  (cytosol)
   Genes: Rectum_out_p_ctg_gfa_seq_fa_len_linear_f_298642_299358

3. Deoxyguanosine:orthophosphate ribosyltransferase (rxn01446_c0), EC 2.4.2.2, 2.4.2.4
   Phosphate + Deoxyguanosine <-> deoxyribose-1-phosphate + Guanine  (cytosol)
   Genes: Rectum_out_p_ctg_gfa_seq_fa_len_linear_f_298642_299358 or Rectum_out_p_ctg_gfa_seq_fa_len_linear_f_41309_42505

4. guanosine:phosphate alpha-D-ribosyltransferase (rxn01548_c0), EC 2.4.2.1
   Phosphate + Guanosine <-> Ribose 1-phosphate + Guanine  (cytosol)
   Genes: Rectum_out_p_ctg_gfa_seq_fa_len_linear_f_298642_299358

5. inosine:phosphate alpha-D-ribosyltransferase (rxn01358_c0), EC 2.4.2.1
   Phosphate + Inosine <-> Ribose 1-phosphate + HYXN  (cytosol)
   Genes: Rectum_out_p_ctg_gfa_seq_fa_len_linear_f_298642_299358

6. Deoxyinosine:orthophosphate ribosyltransferase (rxn01985_c0), EC 2.4.2.2, 2.4.2.4
   Phosphate + Deoxyinosine <-> deoxyribose-1-phosphate + HYXN  (cytosol)
   Genes: Rectum_out_p_ctg_gfa_seq_fa_len_linear_f_298642_299358 or Rectum_out_p_ctg_gfa_seq_fa_len_linear_f_41309_42505

7. deoxyuridine:orthophosphate 2-deoxy-D-ribosyltransferase (rxn01799_c0), EC 2.4.2.2, 2.4.2.4
   Phosphate + Deoxyuridine <-> Uracil + deoxyribose-1-phosphate  (cytosol)
   Genes: Rectum_out_p_ctg_gfa_seq_fa_len_linear_f_298642_299358 or Rectum_out_p_ctg_gfa_seq_fa_len_linear_f_41309_42505

8. purine-nucleoside:phosphate ribosyltransferase (rxn01684_c0), EC 2.4.2.1
   Phosphate + Nebularine <-> Ribose 1-phosphate + Purine  (cytosol)
   Genes: Rectum_out_p_ctg_gfa_seq_fa_len_linear_f_298642_299358

9. N-Ribosylnicotinamide:orthophosphate ribosyltransferase (rxn01646_c0), EC 2.4.2.1
   Phosphate + N-Ribosylnicotinamide -> H+ + Ribose 1-phosphate + Nicotinamide  (cytosol)
   Genes: Rectum_out_p_ctg_gfa_seq_fa_len_linear_f_298642_299358

10. Nicotinate D-ribonucleoside:orthophosphate ribosyltransferase (rxn01647_c0), EC 2.4.2.1
   Phosphate + Nicotinate D-ribonucleoside -> H+ + Ribose 1-phosphate + Niacin  (cytosol)
   Genes: Rectum_out_p_ctg_gfa_seq_fa_len_linear_f_298642_299358

11. Xanthosine:orthophosphate ribosyltransferase (rxn01649_c0), EC 2.4.2.1
   Phosphate + Xanthosine -> Ribose 1-phosphate + XAN  (cytosol)
   Genes: Rectum_out_p_ctg_gfa_seq_fa_len_linear_f_298642_299358

Genes: Rectum_out_p_ctg_gfa_seq_fa_len_linear_f_298642_299358, Rectum_out_p_ctg_gfa_seq_fa_len_linear_f_41309_42505